Fatty acid activation in Desulfovibrio desulfuricans subsp desulfuricans DSM 642
Subsystem of EMBL GEMs Desulfovibrio desulfuricans subsp desulfuricans DSM 642, a genome-scale metabolic model of Desulfovibrio desulfuricans subsp desulfuricans DSM 642. It holds 3 reactions and 3 genes.
The model file names no subsystems; reactions are grouped by the subsystem or pathway that their identifiers have in BiGG, VMH, KEGG or MetaCyc, so a group may be only a fragment of its pathway.

- ATP + CoA + Hexadecanoate (n-C16:0) → AMP + Palmitoyl-CoA (n-C16:0CoA) + Diphosphate in the cytosol. Fatty acid  CoA ligase  hexadecanoate (EC 6.2.1.3), encoded by J8J02_RS07300 or WP_022658800.1 or J8J02_RS14195.
- ATP + CoA + Hexadecenoate (n-C16:1) → AMP + Hexadecenoyl-CoA (n-C16:1CoA) + Diphosphate in the cytosol. Fatty acid  CoA ligase  hexadecenoate, encoded by J8J02_RS07300 or WP_022658800.1 or J8J02_RS14195.
- ATP + CoA + Octadecenoate (n-C18:1) → AMP + Octadecenoyl-CoA (n-C18:1CoA) + Diphosphate in the cytosol. Fatty acid  CoA ligase  octadecenoate, encoded by J8J02_RS07300 or WP_022658800.1 or J8J02_RS14195.

Genes: J8J02_RS07300, WP_022658800.1, J8J02_RS14195